One subsystem of ModelinRefCondition_pgp182_9_12_c (bgoli/cbmpy-dev), a genome-scale metabolic model of an organism or community that the file does not name: 6 reactions.
The model file names no subsystems; reactions are grouped by the subsystem or pathway that their identifiers have in BiGG, VMH, KEGG or MetaCyc, so a group may be only a fragment of its pathway.

reaction | equation | compartment | EC | gene rule | PMID
adenylyl-sulfate kinase | ATP + Adenosine 5'-phosphosulfate => ADP + H+ + 3'-Phosphoadenylyl sulfate | cytosol | 2.7.1.25 | - | -
phosphoadenylyl-sulfate reductase (thioredoxin) | 3'-Phosphoadenylyl sulfate + Reduced thioredoxin => 2 H+ + Adenosine 3',5'-bisphosphate + Sulfite + Oxidized thioredoxin | cytosol | 1.8.4.8 | - | -
3',5'-bisphosphate nucleotidase | H2O + Adenosine 3',5'-bisphosphate => Phosphate + AMP | cytosol | 3.1.3.7, 3.1.3.97 | - | -
Alanyl aminopeptidase (cys-gly) | Cys-Gly + H2O => Glycine + L-Cysteine | cytosol | 3.4.11.1, 3.4.11.2, 3.4.11.23 | - | -
cysteine transaminase | 2-Oxoglutarate + L-Cysteine <=> L-Glutamate + Mercaptopyruvate | cytosol | 2.6.1.1, 2.6.1.3 | - | -
cysteine synthase | O-Acetyl-L-serine + Hydrogen sulfide => H+ + Acetate + L-Cysteine | cytosol | 2.5.1.47, 2.5.1.65 | - | -

Subsystem: Cysteine Metabolism